Phosphatidylcholine Biosynthesis PC(20:5(5Z,8Z,11Z,14Z,17Z)/22:4(7Z,10Z,13Z,16Z)) (SMP0087127, PW088146)

Organism: Rattus norvegicus
Category: Metabolite Pathway / Metabolic
Propagated by homology from PW015660

Description
Phosphatidylcholines (PC) are a class of phospholipids that incorporate a phosphocholine headgroup into a diacylglycerol backbone. They are the most abundant phospholipid in eukaryotic cell membranes and has both structural and signalling roles. In eukaryotes, there exist two phosphatidylcholine biosynthesis pathways: the Kennedy pathway and the methylation pathway. The Kennedy pathway begins with the direct phosphorylation of free choline into phosphocholine followed by conversion into CDP-choline and subsequently phosphatidylcholine. It is the major synthesis route in animals. The methylation pathway involves the 3 successive methylations of phosphatidylethanolamine to form phosphatidylcholine. The first reaction of the Kennedy pathway involves the cytosol-localized enzyme choline/ethanolamine kinase catalyzing the conversion of choline into phosphocholine. Second, choline-phosphate cytidylyltransferase, localized to the endoplasmic reticulum membrane, catalyzes the conversion of phosphocholine to CDP-choline. Last, choline/ethanolaminephosphotransferase catalyzes phosphatidylcholine biosynthesis from CDP-choline. It requires either magnesium or manganese ions as cofactors. A parallel Kennedy pathway forms phosphatidylethanolamine from ethanolamine - the only difference being a different enzyme, ethanolamine-phosphate cytidylyltransferase, catalyzing the second step. Phosphatidylethanolamine is also synthesized from phosphatidylserine in the mitochondrial membrane by phosphatidylserine decarboxylase. Phosphatidylethanolamine funnels into the methylation pathway in which phosphatidylethanolamine N-methyltransferase (PEMT) then catalyzes three sequential N-methylation steps to convert phosphatidylethanolamine to phosphatidylcholine. PEMT uses S-adenosyl-L-methionine as a methyl donor.

Reactions and transport
1. PS(20:5(5Z,8Z,11Z,14Z,17Z)/22:4(7Z,10Z,13Z,16Z)) => PE(20:5(5Z,8Z,11Z,14Z,17Z)/22:4(7Z,10Z,13Z,16Z)) + Carbon dioxide; catalysed by Phosphatidylserine decarboxylase proenzyme, mitochondrial (Pisd)
2. Transport: PE(20:5(5Z,8Z,11Z,14Z,17Z)/22:4(7Z,10Z,13Z,16Z)) [Endoplasmic Reticulum Membrane] => PE(20:5(5Z,8Z,11Z,14Z,17Z)/22:4(7Z,10Z,13Z,16Z)) [Mitochondrial membrane]
3. Transport: PE(20:5(5Z,8Z,11Z,14Z,17Z)/22:4(7Z,10Z,13Z,16Z)) [Mitochondrial Inner Membrane] => PE(20:5(5Z,8Z,11Z,14Z,17Z)/22:4(7Z,10Z,13Z,16Z)) [Mitochondrial membrane]
4. PE(20:5(5Z,8Z,11Z,14Z,17Z)/22:4(7Z,10Z,13Z,16Z)) + S-Adenosylmethionine => S-Adenosylhomocysteine + PE-NMe(20:5(5Z,8Z,11Z,14Z,17Z)/22:4(7Z,10Z,13Z,16Z)); catalysed by Phosphatidylethanolamine N-methyltransferase (Pemt)
5. PE-NMe(20:5(5Z,8Z,11Z,14Z,17Z)/22:4(7Z,10Z,13Z,16Z)) + S-Adenosylmethionine => S-Adenosylhomocysteine + PE-NMe2(20:5(5Z,8Z,11Z,14Z,17Z)/22:4(7Z,10Z,13Z,16Z)); catalysed by Phosphatidylethanolamine N-methyltransferase (Pemt); EC 2.1.1.71
6. PE-NMe2(20:5(5Z,8Z,11Z,14Z,17Z)/22:4(7Z,10Z,13Z,16Z)) + S-Adenosylmethionine => S-Adenosylhomocysteine + PC(20:5(5Z,8Z,11Z,14Z,17Z)/22:4(7Z,10Z,13Z,16Z)); catalysed by Phosphatidylethanolamine N-methyltransferase (Pemt); EC 2.1.1.71
7. Transport: PC(20:5(5Z,8Z,11Z,14Z,17Z)/22:4(7Z,10Z,13Z,16Z)) [Endoplasmic Reticulum Membrane] => PC(20:5(5Z,8Z,11Z,14Z,17Z)/22:4(7Z,10Z,13Z,16Z)) [Mitochondrial membrane]
8. Ethanolamine + Adenosine triphosphate => Adenosine diphosphate + Hydrogen Ion + O-Phosphoethanolamine; catalysed by Choline/ethanolamine kinase (Chka); EC 2.7.1.82
9. Cytidine triphosphate + O-Phosphoethanolamine => CDP-Ethanolamine + Pyrophosphate; catalysed by Ethanolamine-phosphate cytidylyltransferase (Pcyt2); EC 2.7.7.14
10. CDP-Ethanolamine + DG(20:5(5Z,8Z,11Z,14Z,17Z)/22:4(7Z,10Z,13Z,16Z)/0:0) => Cytidine monophosphate + PE(20:5(5Z,8Z,11Z,14Z,17Z)/22:4(7Z,10Z,13Z,16Z)); catalysed by Cholinephosphotransferase 1 (Chpt1)
11. Choline + Adenosine triphosphate => Adenosine diphosphate + Phosphorylcholine; catalysed by Choline/ethanolamine kinase (Chka)
12. Cytidine triphosphate + Phosphorylcholine => CDP-Choline + Pyrophosphate; catalysed by Choline-phosphate cytidylyltransferase (Pcyt1a); EC 2.7.7.15
13. CDP-Choline + DG(20:5(5Z,8Z,11Z,14Z,17Z)/22:4(7Z,10Z,13Z,16Z)/0:0) => Cytidine monophosphate + Hydrogen Ion + PC(20:5(5Z,8Z,11Z,14Z,17Z)/22:4(7Z,10Z,13Z,16Z)); catalysed by Cholinephosphotransferase 1 (Chpt1)

Proteins
Phosphatidylethanolamine N-methyltransferase (Pemt, Q08388); Phosphatidylserine decarboxylase proenzyme, mitochondrial (Pisd, D3ZAW2); Choline-phosphate cytidylyltransferase A (Pcyt1a, P19836); Ethanolamine-phosphate cytidylyltransferase (Pcyt2, O88637); Choline kinase alpha (Chka, Q01134); Cholinephosphotransferase 1 (Chpt1, Q66H21)

Metabolites
Adenosine diphosphate; Adenosine triphosphate; CDP-Choline; CDP-Ethanolamine; Carbon dioxide; Choline; Cytidine monophosphate; Cytidine triphosphate; DG(20:5(5Z,8Z,11Z,14Z,17Z)/22:4(7Z,10Z,13Z,16Z)/0:0); Ethanolamine; Hydrogen Ion; O-Phosphoethanolamine; PC(20:5(5Z,8Z,11Z,14Z,17Z)/22:4(7Z,10Z,13Z,16Z)); PE(20:5(5Z,8Z,11Z,14Z,17Z)/22:4(7Z,10Z,13Z,16Z)); PE-NMe(20:5(5Z,8Z,11Z,14Z,17Z)/22:4(7Z,10Z,13Z,16Z)); PE-NMe2(20:5(5Z,8Z,11Z,14Z,17Z)/22:4(7Z,10Z,13Z,16Z)); PS(20:5(5Z,8Z,11Z,14Z,17Z)/22:4(7Z,10Z,13Z,16Z)); Phosphorylcholine; Pyrophosphate; S-Adenosylhomocysteine; S-Adenosylmethionine

References
PMID 10493918, PMID 15489334, PMID 22673903, PMID 2166941, PMID 8381041